Pyruvate metabolism in Thermococcus sp. (strain CGMCC 1.5172 / 4557)
Subsystem of Path2Models BMID000000140922, a genome-scale metabolic model of Thermococcus sp. (strain CGMCC 1.5172 / 4557). It holds 21 reactions and 42 genes.
The model assigns no subsystems; reactions are grouped by the KEGG pathway of their KEGG reaction, so a group may be only a fragment of its pathway. Arrows are two-way because the pipeline did not curate directions.

1. (S)-malate hydro-lyase (fumarate-forming), EC 4.2.1.2
   H2O + fumarate(2-) ⇌ (S)-malate  (intracellular)
   Genes: GQS_RS08185 [GQS_08195] or GQS_RS08190 [GQS_08200] or MetaCyc_GHEX_1666_MONOMER or MetaCyc_GHEX_1667_MONOMER

2. (S)-malate:NAD+ oxidoreductase (decarboxylating), EC 1.1.1.38, 1.1.1.39, 1.1.1.40, 4.1.1.3
   NAD(+) + (S)-malate ⇌ NADH(2-) + CO(2) + pyruvate  (intracellular)
   Genes: GQS_RS08195 [GQS_08205]

3. pyruvate:thiamin diphosphate acetaldehydetransferase (decarboxylating), EC 1.2.4.1, 2.2.1.6, 4.1.1.1
   H(+) + H(+) + pyruvate + Thiamine diphosphate ⇌ CO(2) + 2-Hydroxyethyl-ThPP  (intracellular)
   Genes: GQS_RS06310 [GQS_06285] or GQS_RS06315 [GQS_06290] or GQS_RS06330 [GQS_06305] or GQS_RS06335 [GQS_06310] or GQS_RS06345 [GQS_06320] or porB [GQS_08110] or porA [GQS_08115] or porD [GQS_08120] or GQS_RS08115 [GQS_08125] or porA [GQS_08130] or GQS_RS08130 [GQS_08140] or MetaCyc_GHEX_1286_MONOMER or MetaCyc_GHEX_1287_MONOMER

4. R03270, EC 1.2.4.1
   H(+) + [Dihydrolipoyllysine-residue acetyltransferase] S-acetyldihydrolipoyllysine + Thiamine diphosphate ⇌ 2-Hydroxyethyl-ThPP + Enzyme N6-(lipoyl)lysine  (intracellular)
   Genes: GQS_RS06310 [GQS_06285] or GQS_RS06315 [GQS_06290] or GQS_RS06330 [GQS_06305] or GQS_RS06335 [GQS_06310] or GQS_RS06345 [GQS_06320] or porB [GQS_08110] or porA [GQS_08115] or porD [GQS_08120] or GQS_RS08115 [GQS_08125] or porA [GQS_08130] or GQS_RS08130 [GQS_08140]

5. enzyme N6-(dihydrolipoyl)lysine:NAD+ oxidoreductase, EC 1.8.1.4
   H(+) + NADH(2-) + Enzyme N6-(lipoyl)lysine ⇌ dihydrolipoylprotein + NAD(+)  (intracellular)
   Genes: GQS_RS02070 [GQS_02120] or GQS_RS02075 [GQS_02125] or GQS_RS02080 [GQS_02130] or GQS_RS02085 [GQS_02135] or GQS_RS02090 [GQS_02140] or GQS_RS02095 [GQS_02145] or GQS_RS02100 [GQS_02150] or GQS_RS06310 [GQS_06285] or GQS_RS06315 [GQS_06290] or GQS_RS06330 [GQS_06305] or GQS_RS06335 [GQS_06310] or GQS_RS06345 [GQS_06320] or porB [GQS_08110] or porA [GQS_08115] or porD [GQS_08120] or GQS_RS08115 [GQS_08125] or porA [GQS_08130] or GQS_RS08130 [GQS_08140]

6. acetyl-CoA:enzyme N6-(dihydrolipoyl)lysine S-acetyltransferase, EC 2.3.1.12
   dihydrolipoylprotein + acetyl-CoA(4-) ⇌ CoA + [Dihydrolipoyllysine-residue acetyltransferase] S-acetyldihydrolipoyllysine  (intracellular)
   Genes: GQS_RS06345 [GQS_06320] or GQS_RS06310 [GQS_06285] or GQS_RS06315 [GQS_06290] or GQS_RS06330 [GQS_06305] or GQS_RS06335 [GQS_06310] or porB [GQS_08110] or porA [GQS_08115] or porD [GQS_08120] or GQS_RS08115 [GQS_08125] or porA [GQS_08130] or GQS_RS08130 [GQS_08140]

7. (S)-malate:NAD+ oxidoreductase, EC 1.1.1.299, 1.1.1.37, 1.1.1.38
   H(+) + NADH(2-) + oxaloacetate ⇌ NAD(+) + (S)-malate  (intracellular)

8. GTP:oxaloacetate carboxy-lyase (adding GTP;phosphoenolpyruvate-forming), EC 4.1.1.32
   H(+) + oxaloacetate + GTP ⇌ CO(2) + GDP(2-) + phosphoenolpyruvate  (intracellular)
   Genes: GQS_RS03785 [GQS_03810] or ppcA [GQS_10630] or MetaCyc_GHEX_770_MONOMER

9. ITP:oxaloacetate carboxy-lyase (adding ITP; phosphoenolpyruvate-forming), EC 4.1.1.32, 4.1.1.49
   H(+) + CO(2) + phosphoenolpyruvate + IDP ⇌ ITP(3-) + oxaloacetate  (intracellular)
   Genes: GQS_RS03785 [GQS_03810] or ppcA [GQS_10630]

10. Pyruvate:carbon-dioxide ligase (ADP-forming), EC 6.4.1.1
   pyruvate + ATP + bicarbonate ⇌ H(+) + oxaloacetate + ADP + phosphate  (intracellular)
   Genes: GQS_RS00510 [GQS_00525] or GQS_RS05080 [GQS_05065] or MetaCyc_GHEX_104_MONOMER

11. phosphate:oxaloacetate carboxy-lyase (adding phosphate;phosphoenolpyruvate-forming), EC 4.1.1.31
   H(+) + oxaloacetate + phosphate ⇌ CO(2) + H2O + phosphoenolpyruvate  (intracellular)
   Genes: ppcA [GQS_10630] or GQS_RS03785 [GQS_03810]

12. pyruvate:ferredoxin 2-oxidoreductase (CoA-acetylating), EC 1.2.7.-, 1.2.7.1
   H(+) + CO(2) + reduced ferredoxin + acetyl-CoA(4-) ⇌ CoA + oxidized ferredoxin + pyruvate  (intracellular)
   Genes: porB [GQS_08110] or porA [GQS_08115] or porD [GQS_08120] or GQS_RS08115 [GQS_08125] or porA [GQS_08130] or GQS_RS08130 [GQS_08140] or GQS_RS06310 [GQS_06285] or GQS_RS06315 [GQS_06290] or GQS_RS06330 [GQS_06305] or GQS_RS06335 [GQS_06310] or GQS_RS06345 [GQS_06320] or MetaCyc_GHEX_1649_MONOMER or MetaCyc_GHEX_1650_MONOMER or MetaCyc_GHEX_1651_MONOMER or MetaCyc_GHEX_1655_MONOMER

13. ATP:pyruvate 2-O-phosphotransferase, EC 2.7.1.40
   pyruvate + ATP ⇌ H(+) + ADP + phosphoenolpyruvate  (intracellular)
   Genes: pyk [GQS_00975] or ndk [GQS_00215] or ppsA [GQS_04345] or MetaCyc_GHEX_194_MONOMER

14. ATP:pyruvate,water phosphotransferase, EC 2.7.9.2
   H2O + pyruvate + ATP ⇌ 2 H(+) + AMP + phosphoenolpyruvate + phosphate  (intracellular)
   Genes: ppsA [GQS_04345] or pyk [GQS_00975] or MetaCyc_GHEX_882_MONOMER

15. NTP:pyruvate O2-phosphotransferase, EC 2.7.1.40
   pyruvate + ribonucleoside triphosphate ⇌ ribonucleoside diphosphate + phosphoenolpyruvate  (intracellular)
   Genes: pyk [GQS_00975] or ppsA [GQS_04345]

16. ATP:oxaloacetate carboxy-lyase (transphosphorylating;phosphoenolpyruvate-forming), EC 4.1.1.49
   CO(2) + ADP + phosphoenolpyruvate ⇌ ATP + oxaloacetate  (intracellular)
   Genes: GQS_RS03785 [GQS_03810] or ppcA [GQS_10630]

17. oxaloacetate carboxy-lyase (pyruvate-forming), EC 1.1.1.38, 1.1.1.40, 4.1.1.-, 4.1.1.3
   H(+) + oxaloacetate ⇌ CO(2) + pyruvate  (intracellular)
   Genes: GQS_RS05080 [GQS_05065] or GQS_RS00510 [GQS_00525]

18. Acetyl-CoA:formate C-acetyltransferase, EC 1.97.1.4, 2.3.1.54
   CoA + pyruvate ⇌ acetyl-CoA(4-) + formate  (intracellular)
   Genes: GQS_RS06310 [GQS_06285] or GQS_RS06315 [GQS_06290] or GQS_RS06330 [GQS_06305] or GQS_RS06335 [GQS_06310] or GQS_RS06345 [GQS_06320] or porB [GQS_08110] or porA [GQS_08115] or porD [GQS_08120] or GQS_RS08115 [GQS_08125] or porA [GQS_08130] or GQS_RS08130 [GQS_08140]

19. Acetyl-CoA:acetyl-CoA C-acetyltransferase, EC 2.3.1.16, 2.3.1.9
   CoA + acetoacetyl-CoA(4-) ⇌ 2 acetyl-CoA(4-)  (intracellular)
   Genes: GQS_RS09035 [GQS_09010]

20. Acetate:CoA ligase (ADP-forming), EC 6.2.1.13
   CoA + acetate + ATP ⇌ acetyl-CoA(4-) + ADP + phosphate  (intracellular)
   Genes: MetaCyc_GHEX_728_MONOMER

21. Acetyl phosphate phosphohydrolase, EC 3.6.1.7
   H2O + acetyl phosphate(2-) ⇌ H(+) + acetate + phosphate  (intracellular)
   Genes: GQS_RS08035 [GQS_08045]